One subsystem of output_orthofinder_from_UTI89 (PaulineGHG/aucomana), a genome-scale metabolic model of an organism or community that the file does not name: 8 reactions and 14 genes.

- 2-phospho-D-glycerate <-> H2O + phosphoenolpyruvate in the cytosol. enolase, encoded by ECIAI1_2887.
- H+ + phosphoenolpyruvate + ADP -> pyruvate + ATP in the cytosol. pyruvate kinase II, encoded by (ECIAI1_1927) or (ECIAI1_1728).
- 2-phospho-D-glycerate <-> 3-phospho-D-glycerate in the cytosol. phosphoglycerate mutase 1, encoded by (ECIAI1_0723) or (ECIAI1_3785).
- 3-phospho-D-glycerate + ATP <-> 3-phospho-D-glyceroyl phosphate + ADP in the cytosol. phosphoglycerate kinase, encoded by ECIAI1_3046.
- D-glyceraldehyde 3-phosphate + phosphate + NAD+ <-> H+ + 3-phospho-D-glyceroyl phosphate + NADH in the cytosol. glyceraldehyde-3-phosphate dehydrogenase A, encoded by (ECIAI1_1843) or (ECIAI1_1411).
- ATP + β-D-fructofuranose 6-phosphate -> H+ + ADP + β-D-fructose 1,6-bisphosphate in the cytosol. 6-phosphofructokinase II, encoded by (ECIAI1_1781) or (ECIAI1_4121).
- β-D-fructose 1,6-bisphosphate <-> glycerone phosphate + D-glyceraldehyde 3-phosphate in the cytosol. hypothetical protein, encoded by (ECIAI1_2170) or (ECIAI1_2171) or (ECIAI1_3045).
- D-glyceraldehyde 3-phosphate <-> glycerone phosphate in the cytosol. triosephosphate isomerase, encoded by ECIAI1_4124.

Genes: ECIAI1_2887, ECIAI1_0723, ECIAI1_3785, ECIAI1_1781, ECIAI1_4121, ECIAI1_2170, ECIAI1_2171, ECIAI1_3045, ECIAI1_1843, ECIAI1_1411, ECIAI1_1927, ECIAI1_1728, ECIAI1_3046, ECIAI1_4124

Subsystem: glycolysis IV (plant cytosol)